One subsystem of Geobacter (QCSB/FEM_GEM), a genome-scale metabolic model of Geobacter sulfurreducens PCA: 16 reactions and 15 genes.
The model file names no subsystems; reactions are grouped by the subsystem or pathway that their identifiers have in BiGG, VMH, KEGG or MetaCyc, so a group may be only a fragment of its pathway.

1. phosphoribosylaminoimidazolecarboxamide formyltransferase, EC 2.1.2.3
   10-Formyltetrahydrofolate + 5-Amino-1-(5-Phospho-D-ribosyl)imidazole-4-carboxamide <-> 5-Formamido-1-(5-phospho-D-ribosyl)imidazole-4-carboxamide + 5,6,7,8-Tetrahydrofolate  (cytosol)
   Genes: GSU0609

2. IMP cyclohydrolase, EC 2.1.2.3, 3.5.4.10
   H2O + IMP <-> 5-Formamido-1-(5-phospho-D-ribosyl)imidazole-4-carboxamide  (cytosol)
   Genes: GSU0609

3. phosphoribosylglycinamide formyltransferase, EC 2.1.2.2
   10-Formyltetrahydrofolate + N1-(5-Phospho-D-ribosyl)glycinamide <-> H+ + 5,6,7,8-Tetrahydrofolate + N2-Formyl-N1-(5-phospho-D-ribosyl)glycinamide  (cytosol)
   Genes: GSU1759

4. phosphoribosylformylglycinamidine synthase, EC 6.3.5.3
   H2O + ATP + N2-Formyl-N1-(5-phospho-D-ribosyl)glycinamide + L-Glutamine -> 2 H+ + ADP + L-Glutamate + Phosphate + 2-(Formamido)-N1-(5-phospho-D-ribosyl)acetamidine  (cytosol)
   Genes: GSU1634_or_GSU1635

5. phosphoribosylaminoimidazole synthetase, EC 6.3.3.1
   ATP + 2-(Formamido)-N1-(5-phospho-D-ribosyl)acetamidine -> H+ + ADP + Phosphate + 5-amino-1-(5-phospho-D-ribosyl)imidazole  (cytosol)
   Genes: GSU1758

6. dihydroorotase, EC 3.5.2.3
   H2O + (S)-Dihydroorotate <-> H+ + N-Carbamoyl-L-aspartate  (cytosol)
   Genes: GSU1272

7. orotate phosphoribosyltransferase, EC 2.4.2.10
   Diphosphate + Orotidine 5'-phosphate <-> Orotate + 5-Phospho-alpha-D-ribose 1-diphosphate  (cytosol)
   Genes: GSU1637

8. glutamine phosphoribosyldiphosphate amidotransferase, EC 2.4.2.14
   H2O + L-Glutamine + 5-Phospho-alpha-D-ribose 1-diphosphate -> L-Glutamate + Diphosphate + 5-Phospho-beta-D-ribosylamine  (cytosol)
   Genes: GSU1636

9. yUMP synthetase
   alpha-D-Ribose 5-phosphate + Uracil <-> H2O + Pseudouridine 5'-phosphate  (cytosol)
   Genes: YUMPS

10. adenylosuccinate synthetase, EC 6.3.4.4
   GTP + L-Aspartate + IMP -> 2 H+ + GDP + Phosphate + N6-(1,2-Dicarboxyethyl)-AMP  (cytosol)
   Genes: GSU3308

11. aspartate carbamoyltransferase, EC 2.1.3.2
   L-Aspartate + Carbamoyl phosphate -> H+ + Phosphate + N-Carbamoyl-L-aspartate  (cytosol)
   Genes: GSU1271

12. CTP synthase (glutamine), EC 6.3.4.2
   H2O + ATP + UTP + L-Glutamine -> 2 H+ + ADP + L-Glutamate + Phosphate + CTP  (cytosol)
   Genes: GSU1895

13. IMP dehydrogenase, EC 1.1.1.205
   H2O + NAD+ + IMP -> H+ + NADH + Xanthosine 5'-phosphate  (cytosol)
   Genes: GSU2195

14. GMP synthase, EC 6.3.5.2
   ATP + Ammonium + Xanthosine 5'-phosphate -> 2 H+ + AMP + Diphosphate + GMP  (cytosol)
   Genes: GMPS

15. GMP synthase (glutamine-hydrolysing), EC 6.3.5.2
   H2O + ATP + L-Glutamine + Xanthosine 5'-phosphate -> 2 H+ + L-Glutamate + AMP + Diphosphate + GMP  (cytosol)
   Genes: GSU2194

16. orotidine-5'-phosphate decarboxylase, EC 4.1.1.23
   H+ + Orotidine 5'-phosphate -> CO2 + UMP  (cytosol)
   Genes: GSU1461

Genes: GSU0609, GSU1272, GSU1759, GSU1637, YUMPS, GSU3308, GSU1271, GSU1895, GSU1636, GMPS, GSU2194, GSU2195, GSU1461, GSU1758, GSU1634_or_GSU1635

Subsystem: Purine and Pyrimidine Biosynthesis